A KEGG organism pathway
Organism: Rhodopseudomonas palustris TIE-1 (Prokaryotes > Bacteria > Alphaproteobacteria > Rhodopseudomonas)
Derived from the reference map by orthology, which does not show that the pathway is active here.

Reaction sequence 1:
1. L-Aspartate => 4-Phospho-L-aspartate. ATP + L-Aspartate <=> ADP + 4-Phospho-L-aspartate (R00480, EC 2.7.2.4). Catalysed by aspartate kinase: Rpal_0608.
2. 4-Phospho-L-aspartate => L-Aspartate 4-semialdehyde. L-Aspartate 4-semialdehyde + Orthophosphate + NADP+ <=> 4-Phospho-L-aspartate + NADPH + H+ (R02291, EC 1.2.1.11). Catalysed by aspartate-semialdehyde dehydrogenase: Rpal_0229.
3. L-Aspartate 4-semialdehyde => (2S,4S)-4-Hydroxy-2,3,4,5-tetrahydrodipicolinate. L-Aspartate 4-semialdehyde + Pyruvate <=> (2S,4S)-4-Hydroxy-2,3,4,5-tetrahydrodipicolinate + H2O (R10147, EC 4.3.3.7). Catalysed by 4-hydroxy-tetrahydrodipicolinate synthase: Rpal_0966, Rpal_1759, Rpal_2961, Rpal_3407, Rpal_3603.
4. (2S,4S)-4-Hydroxy-2,3,4,5-tetrahydrodipicolinate => 2,3,4,5-Tetrahydrodipicolinate. 2,3,4,5-Tetrahydrodipicolinate + NAD+ + H2O <=> (2S,4S)-4-Hydroxy-2,3,4,5-tetrahydrodipicolinate + NADH + H+ (R04198, EC 1.17.1.8). Catalysed by 4-hydroxy-tetrahydrodipicolinate reductase: Rpal_0342. Alternatively: 2,3,4,5-Tetrahydrodipicolinate + NADP+ + H2O <=> (2S,4S)-4-Hydroxy-2,3,4,5-tetrahydrodipicolinate + NADPH + H+ (R04199, EC 1.17.1.8). Catalysed by 4-hydroxy-tetrahydrodipicolinate reductase: Rpal_0342.
5. 2,3,4,5-Tetrahydrodipicolinate => N-Succinyl-2-L-amino-6-oxoheptanedioate. Succinyl-CoA + 2,3,4,5-Tetrahydrodipicolinate + H2O <=> CoA + N-Succinyl-2-L-amino-6-oxoheptanedioate (R04365, EC 2.3.1.117). Catalysed by 2,3,4,5-tetrahydropyridine-2,6-dicarboxylate N-succinyltransferase: Rpal_0630.
6. N-Succinyl-2-L-amino-6-oxoheptanedioate <=> N-Succinyl-LL-2,6-diaminoheptanedioate. N-Succinyl-LL-2,6-diaminoheptanedioate + 2-Oxoglutarate <=> N-Succinyl-2-L-amino-6-oxoheptanedioate + L-Glutamate (R04475, EC 2.6.1.17). Catalysed by acetylornithine/N-succinyldiaminopimelate aminotransferase: Rpal_5259; N-succinyldiaminopimelate aminotransferase: Rpal_2224.
7. N-Succinyl-LL-2,6-diaminoheptanedioate => LL-2,6-Diaminoheptanedioate. N-Succinyl-LL-2,6-diaminoheptanedioate + H2O <=> Succinate + LL-2,6-Diaminoheptanedioate (R02734, EC 3.5.1.18). Catalysed by succinyl-diaminopimelate desuccinylase: Rpal_0628.
8. LL-2,6-Diaminoheptanedioate <=> meso-2,6-Diaminoheptanedioate (R02735, EC 5.1.1.7). Catalysed by diaminopimelate epimerase: Rpal_0251.
9. meso-2,6-Diaminoheptanedioate => L-Lysine. meso-2,6-Diaminoheptanedioate <=> L-Lysine + CO2 (R00451, EC 4.1.1.20). Catalysed by diaminopimelate decarboxylase: Rpal_5223.

Further reactions:
  meso-2,6-Diaminoheptanedioate => UDP-N-acetylmuramoyl-L-alanyl-gamma-D-glutamyl-meso-2,6-diaminopimelate. ATP + UDP-N-acetylmuramoyl-L-alanyl-D-glutamate + meso-2,6-Diaminoheptanedioate <=> ADP + Orthophosphate + UDP-N-acetylmuramoyl-L-alanyl-gamma-D-glutamyl-meso-2,6-diaminopimelate (R02788, EC 6.3.2.13). Catalysed by UDP-N-acetylmuramoyl-L-alanyl-D-glutamate--2,6-diaminopimelate ligase: Rpal_4053.
  UDP-N-acetylmuramoyl-L-alanyl-gamma-D-glutamyl-meso-2,6-diaminopimelate => UDP-N-acetylmuramoyl-L-alanyl-D-glutamyl-6-carboxy-L-lysyl-D-alanyl-D-alanine. ATP + UDP-N-acetylmuramoyl-L-alanyl-gamma-D-glutamyl-meso-2,6-diaminopimelate + D-Alanyl-D-alanine <=> ADP + Orthophosphate + UDP-N-acetylmuramoyl-L-alanyl-D-glutamyl-6-carboxy-L-lysyl-D-alanyl-D-alanine (R04617, EC 6.3.2.10). Catalysed by UDP-N-acetylmuramoyl-tripeptide--D-alanyl-D-alanine ligase: Rpal_4052.
  L-Homoserine <=> L-Aspartate 4-semialdehyde. L-Homoserine + NAD+ <=> L-Aspartate 4-semialdehyde + NADH + H+ (R01773, EC 1.1.1.3). Catalysed by homoserine dehydrogenase: Rpal_2783.
  L-Homoserine <=> L-Aspartate 4-semialdehyde. L-Homoserine + NADP+ <=> L-Aspartate 4-semialdehyde + NADPH + H+ (R01775, EC 1.1.1.3). Catalysed by homoserine dehydrogenase: Rpal_2783.

This pathway is Lysine biosynthesis - Rhodopseudomonas palustris TIE-1.
KEGG pathway rpt00300
Class: Metabolism > Amino acid metabolism

Modules complete in this genome:
  Lysine biosynthesis, succinyl-DAP pathway, aspartate => lysine (M00016)
